One subsystem of AC (cumbof/muODE), a genome-scale metabolic model of an organism or community that the file does not name: 3 reactions and 2 genes.

1. D-mannose-6-phosphate aldose-ketose-isomerase, EC 5.3.1.8
   D-mannose-6-phosphate <=> D-fructose-6-phosphate  (cytosol)
   Genes: CP102254_1_1257

2. D-Mannose 6-phosphate 1,6-phosphomutase, EC 5.4.2.8
   D-mannose-6-phosphate <=> D-Mannose1-phosphate  (cytosol)
   Genes: CP102254_1_3395

3. D-mannose-6-phosphate aldose-ketose-isomerase, EC 5.3.1.8
   D-mannose-6-phosphate <=> 6-O-phosphonato-beta-D-fructofuranose  (cytosol)
   Genes: CP102254_1_1257

Subsystem: beta-(1,4)-mannan degradation